One subsystem of halo_metacycmodel_60 (Halo-GEM), a genome-scale metabolic model of an organism that the file does not name: 3 reactions and 5 genes.

reaction | equation | compartment | EC | gene rule | PMID
acetyl-CoA C-acetyltransferase;acetoacetyl-CoA thiolase;acetyl-CoA acetyltransferase;acetoacetyl-CoA beta-ketothiolase | 2 acetyl-CoA ⇌ acetoacetyl-CoA + coenzyme A | system | 2.3.1.9 | g2299 or g3280 or g3298 | -
acetoacetyl-CoA transferase;acetate-acetoacetate CoA-transferase | acetoacetate + acetyl-CoA ⇌ acetate + acetoacetyl-CoA | system | 2.8.3.9 | g2208 or g2209 | -
butyryl-CoA:acetoacetate CoA-transferase;butyrate-acetoacetate CoA-transferase | acetoacetate + butanoyl-CoA ⇌ acetoacetyl-CoA + butanoate | system | 2.8.3.9 | g2208 | -

Subsystem: pyruvate fermentation to acetone